# Cardiolipin Biosynthesis CL(i-14:0/i-15:0/24:0/a-25:0) (PW449782)

Organism: Homo sapiens
Category: Metabolic

## Reactions among these elements
1. Dihydroxyacetone phosphate + NADH => Glycerol 3-phosphate + NAD; catalyst: Glycerol-3-phosphate dehydrogenase [NAD(+)], cytoplasmic (GPD1)
2. Isotetradecanoyl-CoA + Glycerol 3-phosphate => Coenzyme A + LysoPA(i-14:0/0:0); catalyst: Glycerol-3-phosphate acyltransferase (GPAM)
3. LysoPA(i-14:0/0:0) + Isopentadecanoyl-CoA => PA(i-14:0/i-15:0) + Coenzyme A; catalyst: 1-Acyl-sn-glycerol-3-phosphate acyltransferase epsilon (AGPAT5)
4. Cytidine triphosphate + PA(i-14:0/i-15:0) => Pyrophosphate + CDP-DG(i-14:0/i-15:0); catalyst: Phosphatidate cytidylyltransferase 2 (CDS2)
5. CDP-DG(i-14:0/i-15:0) + Glycerol 3-phosphate => PGP(i-14:0/i-15:0) + Cytidine monophosphate; catalyst: CDP-diacylglycerol--glycerol-3-phosphate 3-phosphatidyltransferase, mitochondrial (PGS1)

## Proteins
Glycerol-3-phosphate dehydrogenase [NAD(+)], cytoplasmic (GPD1, P21695); 1-Acyl-sn-glycerol-3-phosphate acyltransferase epsilon (AGPAT5, Q9NUQ2); Phosphatidate cytidylyltransferase 2 (CDS2, O95674); CDP-diacylglycerol--glycerol-3-phosphate 3-phosphatidyltransferase, mitochondrial (PGS1, Q32NB8); Phosphatidylglycerophosphatase and protein-tyrosine phosphatase 1 (PTPMT1, Q8WUK0); Cardiolipin synthase (CRLS1, Q9UJA2); Glycerol-3-phosphate acyltransferase

## Genes in the diagram
GPAM

## Metabolites
CDP-DG(i-14:0/i-15:0); Coenzyme A; Cytidine monophosphate; Cytidine triphosphate; Dihydroxyacetone phosphate; Glycerol 3-phosphate; Hydrogen Ion; Isopentadecanoyl-CoA; Isotetradecanoyl-CoA; LysoPA(i-14:0/0:0); NAD; NADH; PA(i-14:0/i-15:0); PG(16:0/16:0); PGP(i-14:0/i-15:0); Phosphate; Pyrophosphate; Water

## Description
Cardiolipin (CL) is an important component of the inner mitochondrial membrane where it constitutes about 20% of the total lipid composition. It is essential for the optimal function of numerous enzymes that are involved in mitochondrial energy metabolism (Wikipedia). Cardiolipin biosynthesis occurs mainly in the mitochondria, but there also exists an alternative synthesis route for CDP-diacylglycerol that takes place in the endoplasmic reticulum. This second route may supplement this pathway. All membrane-localized enzymes are coloured dark green in the image. First, dihydroxyacetone phosphate (or glycerone phosphate) from glycolysis is used by the cytosolic enzyme glycerol-3-phosphate dehydrogenase [NAD(+)] to synthesize sn-glycerol 3-phosphate. Second, the mitochondrial outer membrane enzyme glycerol-3-phosphate acyltransferase esterifies an acyl-group to the sn-1 position of sn-glycerol 3-phosphate to form 1-acyl-sn-glycerol 3-phosphate (lysophosphatidic acid or LPA). Third, the enzyme 1-acyl-sn-glycerol-3-phosphate acyltransferase converts LPA into phosphatidic acid (PA or 1,2-diacyl-sn-glycerol 3-phosphate) by esterifying an acyl-group to the sn-2 position of the glycerol backbone. PA is then transferred to the inner mitochondrial membrane to continue cardiolipin synthesis. Fourth, magnesium-dependent phosphatidate cytidylyltransferase catalyzes the conversion of PA into CDP-diacylglycerol. Fifth, CDP-diacylglycerol--glycerol-3-phosphate 3-phosphatidyltransferase synthesizes phosphatidylglycerophosphate (PGP). Sixth, phosphatidylglycerophosphatase and protein-tyrosine phosphatase dephosphorylates PGP to form phosphatidylglycerol (PG). Last, cardiolipin synthase catalyzes the synthesis of cardiolipin by transferring a phosphatidyl group from a second CDP-diacylglycerol to PG. It requires a divalent metal cation cofactor.

## References
PMID 16678169, PMID 21173190, PMID 22409430, PMID 18238778, PMID 16460752